One subsystem of KBase model GCF_000020685.1, a genome-scale metabolic model of Deinococcus deserti VCD115: 7 reactions and 5 genes.
The model file names no subsystems; reactions are grouped by the subsystem or pathway that their identifiers have in BiGG, VMH, KEGG or MetaCyc, so a group may be only a fragment of its pathway.

1. ATP:4-amino-5-hydroxymethyl-2-methylpyrimidine 5-phosphotransferase, EC 2.7.1.49
   ATP + Toxopyrimidine <=> ADP + H+ + 4-Amino-5-phosphomethyl-2-methylpyrimidine  (cytosol)
   Genes: DEIDE_RS02590

2. ATP:4-amino-2-methyl-5-phosphomethylpyrimidine phosphotransferase, EC 2.7.4.7
   ATP + H+ + 4-Amino-5-phosphomethyl-2-methylpyrimidine <=> ADP + 4-Amino-2-methyl-5-diphosphomethylpyrimidine  (cytosol)
   Genes: DEIDE_RS02590

3. 2-methyl-4-amino-5-hydroxymethylpyrimidine-diphosphate:4-methyl-5-(2-phosphoethyl)-thiazole 2-methyl-4-aminopyridine-5-methenyltransferase, EC 2.5.1.3
   4-Methyl-5--2-phosphoethyl-thiazole + 4-Amino-2-methyl-5-diphosphomethylpyrimidine <=> PPi + Thiamine phosphate  (cytosol)
   Genes: DEIDE_RS02570

4. ATP:thiamin-phosphate phosphotransferase, EC 2.7.4.16
   ATP + H+ + Thiamine phosphate => ADP + TPP  (cytosol)

5. ATP:thiamine diphosphotransferase, EC 2.7.6.2
   ATP + Thiamin <=> AMP + TPP + H+  (cytosol)
   Genes: DEIDE_RS09170

6. glycine oxidase, EC 1.4.3.19
   Glycine => 3 H+ + Iminoglycine  (cytosol)
   Genes: DEIDE_RS02585

7. 1-Deoxy-D-xylulose-5-phosphate pyruvate-lyase (carboxylating), EC 2.2.1.7
   Pyruvate + H+ + Glyceraldehyde3-phosphate => CO2 + 1-deoxy-D-xylulose5-phosphate  (cytosol)
   Genes: DEIDE_RS05420

Genes: DEIDE_RS02570, DEIDE_RS02590, DEIDE_RS02585, DEIDE_RS09170, DEIDE_RS05420

Subsystem: Thiamine metabolism